A KEGG organism pathway
Organism: Shigella sp. PIB (Prokaryotes > Bacteria > Enterobacteria > Shigella)
Genes are placed on KEGG's reference pathway by orthology. The organism may not use every step.
Only part of this genome's gene assignments is listed here.

## Reaction sequence 1
(1) D-Fructose 6-phosphate => D-Glucosamine 6-phosphate. L-Glutamine + D-Fructose 6-phosphate <=> L-Glutamate + D-Glucosamine 6-phosphate (R00768, EC 2.6.1.16). Catalysed by glutamine---fructose-6-phosphate transaminase (isomerizing): glmS (LXH19_22230).
(2) D-Glucosamine 6-phosphate <=> alpha-D-Glucosamine 1-phosphate. alpha-D-Glucosamine 1-phosphate <=> D-Glucosamine 6-phosphate (R02060, EC 5.4.2.10). Catalysed by phosphoglucosamine mutase: glmM (LXH19_02830).
(3) alpha-D-Glucosamine 1-phosphate => N-Acetyl-alpha-D-glucosamine 1-phosphate. Acetyl-CoA + alpha-D-Glucosamine 1-phosphate <=> CoA + N-Acetyl-alpha-D-glucosamine 1-phosphate (R05332, EC 2.3.1.157). Catalysed by bifunctional UDP-N-acetylglucosamine pyrophosphorylase / glucosamine-1-phosphate N-acetyltransferase: glmU (LXH19_22225).
(4) N-Acetyl-alpha-D-glucosamine 1-phosphate => UDP-N-acetyl-alpha-D-glucosamine. UTP + N-Acetyl-alpha-D-glucosamine 1-phosphate <=> Diphosphate + UDP-N-acetyl-alpha-D-glucosamine (R00416, EC 2.7.7.23). Catalysed by bifunctional UDP-N-acetylglucosamine pyrophosphorylase / glucosamine-1-phosphate N-acetyltransferase: glmU.
(5) UDP-N-acetyl-alpha-D-glucosamine => UDP-N-acetyl-3-(1-carboxyvinyl)-D-glucosamine. Phosphoenolpyruvate + UDP-N-acetyl-alpha-D-glucosamine <=> UDP-N-acetyl-3-(1-carboxyvinyl)-D-glucosamine + Orthophosphate (R00660, EC 2.5.1.7). Catalysed by UDP-N-acetylglucosamine 1-carboxyvinyltransferase: murA (LXH19_02765).
(6) UDP-N-acetyl-3-(1-carboxyvinyl)-D-glucosamine => UDP-N-acetylmuramate. UDP-N-acetylmuramate + NAD+ <=> UDP-N-acetyl-3-(1-carboxyvinyl)-D-glucosamine + NADH + H+ (R03191, EC 1.3.1.98). Catalysed by UDP-N-acetylmuramate dehydrogenase: murB (LXH19_20985). Alternatively: UDP-N-acetylmuramate + NADP+ <=> UDP-N-acetyl-3-(1-carboxyvinyl)-D-glucosamine + NADPH + H+ (R03192, EC 1.3.1.98). Catalysed by UDP-N-acetylmuramate dehydrogenase: murB.

## Reaction sequence 2
(1) alpha-D-Glucose => alpha-D-Glucose 6-phosphate. ATP + alpha-D-Glucose <=> ADP + alpha-D-Glucose 6-phosphate (R01786, EC 2.7.1.2). Catalysed by glucokinase: glk (LXH19_07120).
(2) alpha-D-Glucose 6-phosphate <=> D-Glucose 1-phosphate. D-Glucose 1-phosphate <=> alpha-D-Glucose 6-phosphate (R00959, EC 5.4.2.2). Catalysed by phosphoglucomutase: pgm (LXH19_15465).
(3) D-Glucose 1-phosphate <=> UDP-glucose. UTP + D-Glucose 1-phosphate <=> Diphosphate + UDP-glucose (R00289, EC 2.7.7.9). Catalysed by UTP--glucose-1-phosphate uridylyltransferase: galF (LXH19_08840), galU (LXH19_12550).

## Reaction sequence 3
(1) D-Fructose 6-phosphate <=> D-Mannose 6-phosphate. D-Mannose 6-phosphate <=> D-Fructose 6-phosphate (R00772, EC 5.3.1.8). Catalysed by mannose-6-phosphate isomerase: manA (LXH19_10915).
(2) D-Mannose 6-phosphate <=> D-Mannose 1-phosphate (R01818, EC 5.4.2.8). Catalysed by phosphomannomutase: cpsG (LXH19_08810).
(3) D-Mannose 1-phosphate <=> GDP-mannose. GTP + D-Mannose 1-phosphate <=> Diphosphate + GDP-mannose (R00885, EC 2.7.7.13). Catalysed by mannose-1-phosphate guanylyltransferase: cpsB (LXH19_08805).

## Reaction sequence 4
(1) alpha-D-Galactose => alpha-D-Galactose 1-phosphate. ATP + alpha-D-Galactose <=> ADP + alpha-D-Galactose 1-phosphate (R01092, EC 2.7.1.6). Catalysed by galactokinase: galK (LXH19_15105).
(2) alpha-D-Galactose 1-phosphate <=> UDP-alpha-D-galactose. UDP-glucose + alpha-D-Galactose 1-phosphate <=> D-Glucose 1-phosphate + UDP-alpha-D-galactose (R00955, EC 2.7.7.12). Catalysed by UDPglucose--hexose-1-phosphate uridylyltransferase: galT (LXH19_15100).

## Further reactions
* 1,6-Anhydro-N-acetyl-beta-muramate => N-Acetylmuramic acid 6-phosphate. ATP + 1,6-Anhydro-N-acetyl-beta-muramate + H2O <=> ADP + N-Acetylmuramic acid 6-phosphate (R12755, EC 2.7.1.170). Catalysed by anhydro-N-acetylmuramic acid kinase: anmK (LXH19_10775).
* UDP-glucose => UDP-glucuronate. UDP-glucose + H2O + 2 NAD+ <=> UDP-glucuronate + 2 NADH + 2 H+ (R00286, EC 1.1.1.22). Catalysed by UDPglucose 6-dehydrogenase: ugd (LXH19_08900).
* N-Acetyl-D-glucosamine => N-Acetyl-D-glucosamine 6-phosphate. ATP + N-Acetyl-D-glucosamine <=> ADP + N-Acetyl-D-glucosamine 6-phosphate (R01201, EC 2.7.1.59). Catalysed by N-acetylglucosamine kinase: nagK (LXH19_13095).
* UDP-glucose <=> UDP-alpha-D-galactose (R00291, EC 5.1.3.2). Catalysed by UDP-glucose 4-epimerase: galE (LXH19_15095).
* UDP-N-acetyl-alpha-D-glucosamine <=> UDP-N-acetyl-D-mannosamine (R00420, EC 5.1.3.14). Catalysed by UDP-N-acetylglucosamine 2-epimerase (non-hydrolysing): wecB (LXH19_08870), wecB (LXH19_21960).
* Chitin => N-Acetyl-D-glucosamine. Chitin + H2O <=> N-Acetyl-D-glucosamine + Chitin (R01206, EC 3.2.1.14). Catalysed by bifunctional chitinase/lysozyme: chiA (LXH19_02060).
* N-Acetyl-D-mannosamine => N-Acetyl-D-mannosamine 6-phosphate. ATP + N-Acetyl-D-mannosamine <=> ADP + N-Acetyl-D-mannosamine 6-phosphate (R02705, EC 2.7.1.60). Catalysed by N-acylmannosamine kinase: nanK (LXH19_02630).
* N-Acetyl-D-glucosamine 6-phosphate => D-Glucosamine 6-phosphate. N-Acetyl-D-glucosamine 6-phosphate + H2O <=> D-Glucosamine 6-phosphate + Acetate (R02059, EC 3.5.1.25). Catalysed by N-acetylglucosamine-6-phosphate deacetylase: nagA (LXH19_15525).
* N-Acetyl-D-glucosamine => N-Acetyl-D-glucosamine 6-phosphate. Protein N(pi)-phospho-L-histidine + N-Acetyl-D-glucosamine <=> Protein histidine + N-Acetyl-D-glucosamine 6-phosphate (R05199, EC 2.7.1.193). Catalysed by sugar PTS system EIIA component: crr (LXH19_06980); N-acetylglucosamine PTS system EIICBA or EIICB component: nagE (LXH19_15515).
* Chitin => Chitobiose. Chitin + H2O <=> Chitobiose + Chitin (R02334, EC 3.2.1.14). Catalysed by bifunctional chitinase/lysozyme: chiA.
* Chitobiose => N-Acetyl-D-glucosamine. Chitobiose + H2O <=> 2 N-Acetyl-D-glucosamine (R00022, EC 3.2.1.52). Catalysed by beta-N-acetylhexosaminidase: nagZ (LXH19_13155).
* N-Acetylmuramic acid 6-phosphate <=> N-Acetyl-D-glucosamine 6-phosphate. (R)-Lactate + N-Acetyl-D-glucosamine 6-phosphate <=> N-Acetylmuramic acid 6-phosphate + H2O (R08555, EC 4.2.1.126). Catalysed by N-acetylmuramic acid 6-phosphate etherase: murQ (LXH19_06930).
* N-Acetylmuramate => N-Acetylmuramic acid 6-phosphate. N-Acetylmuramate + Protein N(pi)-phospho-L-histidine <=> N-Acetylmuramic acid 6-phosphate + Protein histidine (R08559, EC 2.7.1.192). Catalysed by sugar PTS system EIIA component: crr; N-acetylmuramic acid PTS system EIICB component: murP (LXH19_06925).
* alpha-D-Glucose 6-phosphate <=> beta-D-Fructose 6-phosphate (R02740, EC 5.3.1.9). Catalysed by glucose-6-phosphate isomerase: pgi (LXH19_20690).
* alpha-D-Glucose 6-phosphate <=> D-Fructose 6-phosphate (R13199, EC 5.3.1.9). Catalysed by glucose-6-phosphate isomerase: pgi.
* D-Glucose 1-phosphate <=> ADP-glucose. ATP + D-Glucose 1-phosphate <=> Diphosphate + ADP-glucose (R00948, EC 2.7.7.27). Catalysed by glucose-1-phosphate adenylyltransferase: glgC (LXH19_01625).
* D-Glucose 1-phosphate => dTDP-glucose. dTTP + D-Glucose 1-phosphate <=> Diphosphate + dTDP-glucose (R02328, EC 2.7.7.24). Catalysed by glucose-1-phosphate thymidylyltransferase: rfbA (LXH19_08855), rfbA (LXH19_21945).
* D-Mannose => D-Mannose 6-phosphate. Protein N(pi)-phospho-L-histidine + D-Mannose <=> Protein histidine + D-Mannose 6-phosphate (R02630, EC 2.7.1.191). Catalysed by mannose PTS system EIIAB component: manX (LXH19_09870); mannose PTS system EIIC component: manY (LXH19_09865); mannose PTS system EIID component: manZ (LXH19_09860).
* D-Glucose => alpha-D-Glucose 6-phosphate. Protein N(pi)-phospho-L-histidine + D-Glucose <=> Protein histidine + alpha-D-Glucose 6-phosphate (R02738, EC 2.7.1.199). Catalysed by sugar PTS system EIIA component: crr; glucose PTS system EIICB or EIICBA component: ptsG (LXH19_13185); maltose/glucose PTS system EIICB component: malX (LXH19_10875).
* N-Acetyl-D-galactosamine => N-Acetyl-D-galactosamine 6-phosphate. N-Acetyl-D-galactosamine + Protein N(pi)-phospho-L-histidine <=> N-Acetyl-D-galactosamine 6-phosphate + Protein histidine (R08366, EC 2.7.1.-). Catalysed by N-acetylgalactosamine PTS system EIIB component: agaV (LXH19_03040).
* N-Acetyl-D-galactosamine 6-phosphate => D-Galactosamine 6-phosphate. N-Acetyl-D-galactosamine 6-phosphate + H2O <=> D-Galactosamine 6-phosphate + Acetate (R05168, EC 3.5.1.-). Catalysed by N-acetylgalactosamine-6-phosphate deacetylase: nagA (LXH19_03020).
* D-Galactosamine => D-Galactosamine 6-phosphate. D-Galactosamine + Protein N(pi)-phospho-L-histidine <=> D-Galactosamine 6-phosphate + Protein histidine (R08367, EC 2.7.1.-). Catalysed by galactosamine PTS system EIIB component: agaB (LXH19_03005); galactosamine PTS system EIIC component: agaC (LXH19_03000); galactosamine PTS system EIID component: agaD (LXH19_02995).

This pathway is Amino sugar and nucleotide sugar metabolism - Shigella sp. PIB.
KEGG pathway shig00520
Class: Metabolism > Glycan biosynthesis and metabolism

## Modules complete in this genome
* UDP-Glc biosynthesis, Glc => UDP-Glc (M00549)
* UDP-Gal biosynthesis, Gal => UDP-Gal (M00554)
* UDP-GlcNAc biosynthesis, prokaryotes, Fru-6P => UDP-GlcNAc (M00909)
* UDP-MurNAc biosynthesis, Fru-6P => UDP-MurNAc (M00995)
* GDP-Man biosynthesis, Fru-6P => GDP-Man (M01000)
